4-ethylphenol degradation (anaerobic) in Serinicoccus marinus
Subsystem of Serinicoccus-marinus (paromita98/RECONSTRUCTION-OF-GENOME-SCALE-METABOLIC-MODEL), a genome-scale metabolic model of Serinicoccus marinus. It holds 19 reactions and 2 genes.

- CoA + 3-Oxoadipyl-CoA -> Acetyl-CoA + Succinyl-CoA in the cytosol. Succinyl-CoA:acetyl-CoA C-acyltransferase (EC 2.3.1.9, 2.3.1.16), encoded by NZ_CP043808_1_2551709_2550459 or NZ_CP043808_1_568861_567644.
- Acetyl-CoA + Propionyl-CoA <-> CoA + 2-Methylacetoacetyl-CoA in the cytosol. acetyl-CoA:propanoyl-CoA 2-C-acetyltransferase (EC 2.3.1.9, 2.3.1.16), encoded by NZ_CP043808_1_2551709_2550459 or NZ_CP043808_1_568861_567644.
- Acetyl-CoA + Butyryl-CoA <-> CoA + 3-Oxohexanoyl-CoA in the cytosol. butanoyl-CoA:acetyl-CoA C-butanoyltransferase (EC 2.3.1.9, 2.3.1.16), encoded by NZ_CP043808_1_2551709_2550459 or NZ_CP043808_1_568861_567644.
- Acetyl-CoA + Octanoyl-CoA <-> CoA + 3-Oxodecanoyl-CoA in the cytosol. Octanoyl-CoA:acetyl-CoA C-acyltransferase (EC 2.3.1.9, 2.3.1.16), encoded by NZ_CP043808_1_2551709_2550459 or NZ_CP043808_1_568861_567644.
- Acetyl-CoA + Myristoyl-CoA <-> CoA + 3-Oxopalmitoyl-CoA in the cytosol. myristoyl-CoA:acetylCoA C-myristoyltransferase (EC 2.3.1.9, 2.3.1.16), encoded by NZ_CP043808_1_2551709_2550459 or NZ_CP043808_1_568861_567644.
- Acetyl-CoA + Decanoyl-CoA <-> CoA + 3-Oxododecanoyl-CoA in the cytosol. Decanoyl-CoA:acetyl-CoA C-acyltransferase (EC 2.3.1.9, 2.3.1.16), encoded by NZ_CP043808_1_2551709_2550459 or NZ_CP043808_1_568861_567644.
- Acetyl-CoA + Hexanoyl-CoA <-> CoA + 3-Oxooctanoyl-CoA in the cytosol. Hexanoyl-CoA:acetyl-CoA C-acyltransferase (EC 2.3.1.9, 2.3.1.16), encoded by NZ_CP043808_1_2551709_2550459 or NZ_CP043808_1_568861_567644.
- CoA + Benzoyl acetyl-CoA <-> H+ + Acetyl-CoA + Benzoyl-CoA in the cytosol. rxn03796 (EC 2.3.1.9, 2.3.1.16), encoded by NZ_CP043808_1_2551709_2550459 or NZ_CP043808_1_568861_567644.
- Acetyl-CoA + Acyl-CoA <-> CoA + 3-Oxoacyl-CoA in the cytosol. Acyl-CoA:acetyl-CoA C-acyltransferase (EC 2.3.1.9, 2.3.1.16), encoded by NZ_CP043808_1_2551709_2550459 or NZ_CP043808_1_568861_567644.
- Acetyl-CoA + Lauroyl-CoA <-> CoA + 3-Oxotetradecanoyl-CoA in the cytosol. Lauroyl-CoA:acetyl-CoA C-acyltransferase (EC 2.3.1.9, 2.3.1.16), encoded by NZ_CP043808_1_2551709_2550459 or NZ_CP043808_1_568861_567644.
- Acetyl-CoA + OPC6-CoA <-> CoA + 3-Oxo-OPC8-CoA in the cytosol. rxn07681 (EC 2.3.1.9, 2.3.1.16), encoded by NZ_CP043808_1_2551709_2550459 or NZ_CP043808_1_568861_567644.
- Acetyl-CoA + OPC4-CoA <-> CoA + 3-Oxo-OPC6-CoA in the cytosol. rxn07685 (EC 2.3.1.9, 2.3.1.16), encoded by NZ_CP043808_1_2551709_2550459 or NZ_CP043808_1_568861_567644.
- Acetyl-CoA + (+)-7-Isojasmonic acid CoA <-> CoA + 3-Oxo-OPC4-CoA in the cytosol. rxn07689 (EC 2.3.1.9, 2.3.1.16), encoded by NZ_CP043808_1_2551709_2550459 or NZ_CP043808_1_568861_567644.
- Acetyl-CoA + (4Z,7Z,10Z,13Z,16Z,19Z)-Docosahexaenoyl-CoA <-> CoA + (6Z,9Z,12Z,15Z,18Z,21Z)-3-Oxotetracosahexa-6,9,12,15,18,21-enoyl-CoA in the cytosol. rxn07727 (EC 2.3.1.9, 2.3.1.16), encoded by NZ_CP043808_1_2551709_2550459 or NZ_CP043808_1_568861_567644.
- Acetyl-CoA + (4Z,7Z,10Z,13Z,16Z)-Docosapentaenoyl-CoA <-> CoA + (6Z,9Z,12Z,15Z,18Z)-3-Oxotetracosapenta-6,9,12,15,18-enoyl-CoA in the cytosol. rxn07743 (EC 2.3.1.9, 2.3.1.16), encoded by NZ_CP043808_1_2551709_2550459 or NZ_CP043808_1_568861_567644.
- CoA + 7-Methyl-3-oxo-6-octenoyl-CoA <-> Acetyl-CoA + 5-Methylhex-4-enoyl-CoA in the cytosol. 7-methyl-3-oxo-6-octenoyl-CoA:acetyl-CoA C-acyltransferase (EC 2.3.1.9, 2.3.1.16), encoded by NZ_CP043808_1_2551709_2550459 or NZ_CP043808_1_568861_567644.
- CoA + 5-Methyl-3-oxo-4-hexenoyl-CoA <-> H+ + Acetyl-CoA + Dimethylacryloyl-CoA in the cytosol. 3-methylcrotonyl-CoA:acetyl-CoA C-acyltransferase (EC 2.3.1.9, 2.3.1.16), encoded by NZ_CP043808_1_2551709_2550459 or NZ_CP043808_1_568861_567644.
- CoA + 3alpha,7alpha-Dihydroxy-5beta-24-oxocholestanoyl-CoA -> Propionyl-CoA + Chenodeoxyglycocholoyl-CoA in the cytosol. acetyl-CoA C-acyltransferase, putative / 3-ketoacyl-CoA thiolase, putative (EC 2.3.1.9, 2.3.1.16), encoded by NZ_CP043808_1_2551709_2550459 or NZ_CP043808_1_568861_567644.
- CoA + 3-Oxostearoyl-CoA -> H+ + Acetyl-CoA + Palmitoyl-CoA in the cytosol. 3-ketoacyl-CoA thiolase (EC 2.3.1.9, 2.3.1.16), encoded by NZ_CP043808_1_2551709_2550459 or NZ_CP043808_1_568861_567644.